# Amino sugar and nucleotide sugar metabolism - Halodesulfurarchaeum formicicum HSR6
KEGG pathway hhsr00520
Organism: Halodesulfurarchaeum formicicum HSR6 (Prokaryotes > Archaea > Methanobacteriota > Halodesulfurarchaeum)
Genes are placed on KEGG's reference pathway by orthology. The organism may not use every step.
Class: Metabolism > Glycan biosynthesis and metabolism

[UDP-GlcNAc biosynthesis, prokaryotes, Fru-6P => UDP-GlcNAc (module M00909, complete in this genome)]
1) D-Fructose 6-phosphate => D-Glucosamine 6-phosphate. L-Glutamine + D-Fructose 6-phosphate <=> L-Glutamate + D-Glucosamine 6-phosphate (R00768, EC 2.6.1.16). Catalysed by glutamine---fructose-6-phosphate transaminase (isomerizing): glmS (HSR6_0614), glmS2 (HSR6_0897).
2) D-Glucosamine 6-phosphate <=> alpha-D-Glucosamine 1-phosphate. alpha-D-Glucosamine 1-phosphate <=> D-Glucosamine 6-phosphate (R02060, EC 5.4.2.10). Catalysed by phosphoglucosamine mutase: glmM (HSR6_0624).
3) alpha-D-Glucosamine 1-phosphate => N-Acetyl-alpha-D-glucosamine 1-phosphate. Acetyl-CoA + alpha-D-Glucosamine 1-phosphate <=> CoA + N-Acetyl-alpha-D-glucosamine 1-phosphate (R05332, EC 2.3.1.157). Catalysed by UDP-N-acetylglucosamine diphosphorylase / glucose-1-phosphate thymidylyltransferase / UDP-N-acetylgalactosamine diphosphorylase / glucosamine-1-phosphate N-acetyltransferase / galactosamine-1-phosphate N-acetyltransferase: glmU (HSR6_0623), glmU2 (HSR6_0906).
4) N-Acetyl-alpha-D-glucosamine 1-phosphate => UDP-N-acetyl-alpha-D-glucosamine. UTP + N-Acetyl-alpha-D-glucosamine 1-phosphate <=> Diphosphate + UDP-N-acetyl-alpha-D-glucosamine (R00416, EC 2.7.7.23). Catalysed by UDP-N-acetylglucosamine diphosphorylase / glucose-1-phosphate thymidylyltransferase / UDP-N-acetylgalactosamine diphosphorylase / glucosamine-1-phosphate N-acetyltransferase / galactosamine-1-phosphate N-acetyltransferase: glmU, glmU2.

[UDP-GalNAc biosynthesis, Fru-6P => UDP-GalNAc (module M01002, partly present)]
1) D-Fructose 6-phosphate => D-Glucosamine 6-phosphate. Reaction R00768 (glmS, glmS2), as in step 1 of module M00909.
2) D-Glucosamine 6-phosphate <=> D-Galactosamine 6-phosphate. Reaction R12220. No gene is listed for this step.
3) D-Galactosamine 6-phosphate <=> alpha-D-Galactosamine 1-phosphate. Reaction R12221. No gene is listed for this step.
4) alpha-D-Galactosamine 1-phosphate => N-Acetyl-alpha-D-galactosamine 1-phosphate. Acetyl-CoA + alpha-D-Galactosamine 1-phosphate <=> CoA + N-Acetyl-alpha-D-galactosamine 1-phosphate (R12242, EC 2.3.1.276). Catalysed by UDP-N-acetylglucosamine diphosphorylase / glucose-1-phosphate thymidylyltransferase / UDP-N-acetylgalactosamine diphosphorylase / glucosamine-1-phosphate N-acetyltransferase / galactosamine-1-phosphate N-acetyltransferase: glmU, glmU2.
5) N-Acetyl-alpha-D-galactosamine 1-phosphate <=> UDP-N-acetyl-D-galactosamine. UTP + N-Acetyl-alpha-D-galactosamine 1-phosphate <=> Diphosphate + UDP-N-acetyl-D-galactosamine (R10183, EC 2.7.7.83). Catalysed by UDP-N-acetylglucosamine diphosphorylase / glucose-1-phosphate thymidylyltransferase / UDP-N-acetylgalactosamine diphosphorylase / glucosamine-1-phosphate N-acetyltransferase / galactosamine-1-phosphate N-acetyltransferase: glmU, glmU2.

[Further reactions]
- alpha-D-Glucose 6-phosphate <=> D-Glucose 1-phosphate. D-Glucose 1-phosphate <=> alpha-D-Glucose 6-phosphate (R00959, EC 5.4.2.2). Catalysed by phosphomannomutase / phosphoglucomutase: pmu (HSR6_0096).
- UDP-glucose => UDP-glucuronate. UDP-glucose + H2O + 2 NAD+ <=> UDP-glucuronate + 2 NADH + 2 H+ (R00286, EC 1.1.1.22). Catalysed by UDPglucose 6-dehydrogenase: ugd (HSR6_0893).
- D-Mannose 6-phosphate <=> D-Mannose 1-phosphate (R01818, EC 5.4.2.8). Catalysed by phosphomannomutase / phosphoglucomutase: pmu.
- UDP-glucose <=> UDP-alpha-D-galactose (R00291, EC 5.1.3.2). Catalysed by UDP-glucose 4-epimerase: galE (HSR6_0652), galE2 (HSR6_0841), galE4 (HSR6_1168).
- alpha-D-Glucose 6-phosphate <=> beta-D-Fructose 6-phosphate (R02740, EC 5.3.1.9). Catalysed by glucose-6-phosphate isomerase: pgi (HSR6_0139).
- alpha-D-Glucose 6-phosphate <=> D-Fructose 6-phosphate (R13199, EC 5.3.1.9). Catalysed by glucose-6-phosphate isomerase: pgi.
- D-Glucose 1-phosphate => dTDP-glucose. dTTP + D-Glucose 1-phosphate <=> Diphosphate + dTDP-glucose (R02328, EC 2.7.7.24). Catalysed by glucose-1-phosphate thymidylyltransferase: graD (HSR6_0883), graD2 (HSR6_0898), rfbA (HSR6_1463); UDP-N-acetylglucosamine diphosphorylase / glucose-1-phosphate thymidylyltransferase / UDP-N-acetylgalactosamine diphosphorylase / glucosamine-1-phosphate N-acetyltransferase / galactosamine-1-phosphate N-acetyltransferase: glmU, glmU2.
- UDP-glucose => UDP-6-sulfoquinovose. UDP-glucose + Sulfite <=> UDP-6-sulfoquinovose + H2O (R05775, EC 3.13.1.1). Catalysed by UDP-sulfoquinovose synthase: HSR6_0904.

[Modules complete in this genome]
- UDP-GlcNAc biosynthesis, prokaryotes, Fru-6P => UDP-GlcNAc (M00909)
